blankName (saracardoso/Metabolic_Models): Tricarboxylic acid cycle and glyoxylate/dicarboxylate metabolism
Organism: Homo sapiens
47 reactions and 53 genes.

1. MAR04111, EC 1.1.1.42
   H+ + oxalosuccinate -> AKG + CO2  (cytosol)
   Genes: IDH1 or IDH2
   Evidence: PMID 16489927, 9866202

2. MAR04112, EC 1.1.1.42
   H+ + oxalosuccinate -> AKG + CO2  (mitochondria)
   Genes: IDH1 or IDH2
   Evidence: PMID 16489927, 9866202

3. MAR04209, EC 1.2.4.2
   AKG + H+ + thiamin-PP -> 3-carboxy-1-hydroxypropyl-ThPP + CO2  (mitochondria)
   Genes: OGDH or DHTKD1 or OGDHL
   Evidence: PMID 10676873, 3207422 Closed in the default model.

4. MAR06413, EC 1.2.4.2
   3-carboxy-1-hydroxypropyl-ThPP + lipoamide -> S-succinyldihydrolipoamide + thiamin-PP  (mitochondria)
   Genes: OGDH or DHTKD1 or OGDHL
   Evidence: PMID 10676873 Closed in the default model.

5. MAR06414, EC 2.3.1.61
   CoA + S-succinyldihydrolipoamide <-> dihydrolipoamide + succinyl-CoA  (mitochondria)
   Genes: DLST
   Evidence: PMID 8076640, 9620315

6. MAR03787, EC 2.8.3.5
   acetoacetate + succinyl-CoA -> acetoacetyl-CoA + succinate  (mitochondria)
   Genes: OXCT1 or OXCT2
   Evidence: PMID 8751852 Closed in the default model.

7. MAR04147, EC 6.2.1.4
   CoA + GTP + succinate <-> GDP + Pi + succinyl-CoA  (mitochondria)
   Genes: (SUCLG1 and SUCLG2) or (SUCLA2 and SUCLG1)
   Evidence: PMID 2943604, 3422742, 3956747, 9765291

8. MAR04152, EC 6.2.1.5
   ADP + Pi + succinyl-CoA <-> ATP + CoA + succinate  (mitochondria)
   Genes: (SUCLG1 and SUCLG2) or (SUCLA2 and SUCLG1)
   Evidence: PMID 2943604, 3956747, 9765291

9. MAR04652, EC 1.3.5.1
   fumarate + ubiquinol <-> succinate + ubiquinone  (mitochondria)
   Genes: SDHA and SDHB and SDHC and SDHD
   Evidence: PMID 2843227

10. MAR08743, EC 1.3.5.1
   FADH2 + fumarate <-> FAD + succinate  (mitochondria)
   Genes: SDHA and SDHB and SDHC and SDHD

11. MAR05297, EC 1.2.4.2
   AKG + CoA + NAD+ -> CO2 + NADH + succinyl-CoA  (mitochondria)
   Genes: DLD and OGDH and DLST
   Evidence: PMID 18004749, 18206986, 3207422

12. MAR06411, EC 1.2.4.2
   AKG + H+ + lipoamide -> CO2 + S-succinyldihydrolipoamide  (mitochondria)
   Genes: OGDH or DHTKD1 or OGDHL
   Evidence: PMID 10676873

13. MAR04113, EC 1.1.1.42
   H+ + oxalosuccinate -> AKG + CO2  (peroxisome)
   Genes: IDH1 or IDH2
   Evidence: PMID 16489927, 9866202

14. MAR04149, EC 2.3.3.8
   ATP + citrate + CoA -> acetyl-CoA + ADP + OAA + Pi  (cytosol)
   Genes: ACLY
   Evidence: PMID 1371749, 7417478

15. MAR04139, EC 1.1.1.37
   H+ + NADH + OAA -> malate + NAD+  (cytosol)
   Genes: MDH1 or MDH1B
   Evidence: PMID 6625603, 7305925 Closed in the default model.

16. MAR04408, EC 4.2.1.2
   fumarate + H2O <-> malate  (cytosol)
   Genes: FH
   Evidence: PMID 7287666

17. MAR04410, EC 4.2.1.2
   fumarate + H2O <-> malate  (mitochondria)
   Genes: FH
   Evidence: PMID 7287666

18. MAR04141, EC 1.1.1.37
   H+ + NADH + OAA <-> malate + NAD+  (mitochondria)
   Genes: MDH2
   Evidence: PMID 6625603, 7305925

19. MAR04454, EC 4.2.1.3
   citrate <-> isocitrate  (cytosol)
   Genes: ACO1 or IREB2
   Evidence: PMID 15263083, 16511074

20. MAR00710, EC 1.1.1.42
   isocitrate + NADP+ -> AKG + CO2 + NADPH  (cytosol)
   Genes: IDH1 or IDH2
   Evidence: PMID 10521434, 15173171

21. MAR04585, EC 1.1.1.42
   H+ + NADPH + oxalosuccinate <-> isocitrate + NADP+  (cytosol)
   Genes: IDH1 or IDH2
   Evidence: PMID 10521434, 16489927, 9866202

22. MAR04458, EC 4.2.1.3
   cis-aconitate + H2O <-> citrate  (mitochondria)
   Genes: ACO2 or ACO1
   Evidence: PMID 15263083, 16511074

23. MAR04145, EC 2.3.3.1, 2.3.3.3
   citrate + CoA + H+ <-> acetyl-CoA + H2O + OAA  (mitochondria)
   Genes: CS
   Evidence: PMID 12549038

24. MAR04456, EC 4.2.1.3
   citrate <-> isocitrate  (mitochondria)
   Genes: ACO2 or ACO1
   Evidence: PMID 15263083, 16511074

25. MAR03957, EC 1.1.1.41
   isocitrate + NAD+ -> AKG + CO2 + NADH  (mitochondria)
   Genes: IDH3G or IDH3B or IDH3A

26. MAR03958, EC 1.1.1.42
   isocitrate + NADP+ -> AKG + CO2 + NADPH  (mitochondria)
   Genes: IDH1 or IDH2

27. MAR04586, EC 1.1.1.42
   H+ + NADPH + oxalosuccinate <-> isocitrate + NADP+  (mitochondria)
   Genes: IDH1 or IDH2
   Evidence: PMID 10521434, 16489927, 9866202

28. MAR04588, EC 1.1.1.42
   H+ + NADH + oxalosuccinate <-> isocitrate + NAD+  (mitochondria)
   Genes: IDH1 or IDH2
   Evidence: PMID 10521434, 16489927, 18484410, 9866202

29. MAR04589, EC 4.2.1.3
   cis-aconitate + H2O <-> isocitrate  (mitochondria)
   Genes: ACO2 or ACO1
   Evidence: PMID 15263083, 16511074

30. MAR05294, EC 4.1.-.-
   citrate -> acetate + OAA  (mitochondria)
   Genes: CLYBL
   Evidence: PMID 11741334

31. MAR04465, EC 1.1.1.79, 1.1.1.81
   H+ + hydroxypyruvate + NADPH -> glycerate + NADP+  (cytosol)
   Genes: GRHPR
   Evidence: PMID 2689175, 4835376, 8120891, 9463747

32. MAR08781
   ATP + glycerate -> 2-phospho-D-glycerate + ADP + H+  (cytosol) Closed in the default model.

33. MAR04587, EC 1.1.1.42
   H+ + NADPH + oxalosuccinate <-> isocitrate + NADP+  (peroxisome)
   Genes: IDH1 or IDH2
   Evidence: PMID 10521434, 16489927, 9866202

34. MAR07706, EC 1.1.3.15
   glycolate + O2 -> glyoxalate + H2O2  (peroxisome)
   Genes: HAO1 or HAO2 Closed in the default model.

35. MAR07704, EC 1.1.3.15
   glyoxalate + H2O + O2 -> H+ + H2O2 + oxalate  (peroxisome)
   Genes: HAO1 or HAO2 Closed in the default model.

36. MAR08772, EC 2.7.1.3
   ATP + D-xylulose -> ADP + D-xylulose-1-phosphate + H+  (cytosol)
   Genes: KHK

37. MAR08773, EC 4.1.2.13
   D-xylulose-1-phosphate <-> DHAP + glycolaldehyde  (cytosol)
   Genes: ALDOC or ALDOB or ALDOA or LOC112694756

38. MAR08775, EC 1.2.1.4, 1.2.1.5
   glycolaldehyde + H2O + NAD+ -> glycolate + 2 H+ + NADH  (cytosol)
   Genes: ALDH3B1 or ALDH3A2 or ALDH3A1 or ALDH3B2 or ALDH9A1 or ALDH7A1 or ALDH1A3

39. MAR08774
   H+ + hydroxypyruvate -> CO2 + glycolaldehyde  (cytosol) Closed in the default model.

40. MAR08777
   H+ + hydroxypyruvate -> CO2 + glycolaldehyde  (mitochondria) Closed in the default model.

41. MAR08778, EC 1.2.1.3
   glycolaldehyde + H2O + NAD+ -> glycolate + 2 H+ + NADH  (mitochondria)
   Genes: ALDH3A2 or ALDH2 or ALDH1B1 or ALDH9A1 or ALDH7A1 Closed in the default model.

42. MAR08779
   glyoxalate + H+ + NADPH -> glycolate + NADP+  (mitochondria)
   Genes: GRHPR

43. MAR08780, EC 1.1.1.27
   glyoxalate + H2O + NAD+ -> 2 H+ + NADH + oxalate  (cytosol)
   Genes: LDHB or UEVLD or LDHC or LDHAL6A or LDHD or LDHAL6B

44. MAR08782, EC 1.1.1.79, 1.1.1.81
   H+ + hydroxypyruvate + NADH -> glycerate + NAD+  (cytosol)
   Genes: GRHPR

45. Hydroxypyruvate Reductase (NADH), EC 1.1.1.27
   3 H+ + 2 hydroxypyruvate + NADH -> NAD+ + 2 (S)-Glycerate  (cytosol)
   Genes: (LDHB and LDHA) or LDHB or LDHA or LDHC or LDHAL6A or LDHD or LDHAL6B
   Evidence: PMID 14635115, 5635456

46. Malate Dehydrogenase, Peroxisomal
   NAD+ + malate <-> H+ + NADH + OAA  (peroxisome)
   Evidence: PMID 17173541

47. Citrate Lyase, EC 4.1.3.6
   citrate -> acetate + OAA  (cytosol)
   Genes: CLYBL
   Evidence: PMID 11741334

Genes: IDH1, IDH2, OXCT1, OXCT2, IDH3G, IDH3B, IDH3A, MDH1, MDH1B, MDH2, CS, SUCLG1, SUCLG2, SUCLA2, ACLY, OGDH, DHTKD1, OGDHL, FH, ACO1, IREB2, ACO2, GRHPR, SDHA, SDHB, SDHC, SDHD, CLYBL, DLD, DLST, HAO1, HAO2, KHK, ALDOC, ALDOB, ALDOA, LOC112694756, ALDH3B1, ALDH3A2, ALDH3A1, ALDH3B2, ALDH9A1, ALDH7A1, ALDH1A3, ALDH2, ALDH1B1, LDHB, UEVLD, LDHC, LDHAL6A, LDHD, LDHAL6B, LDHA